formaldehyde oxidation I in an organism or community that the file does not name
Subsystem of GCA_003269275.1 (dienerlab/2026_strain_course), a genome-scale metabolic model of an organism or community that the file does not name. It holds 4 reactions and 1 gene.

- D-glucose-6-phosphate ⇌ D-fructose-6-phosphate in the cytosol. D-glucose-6-phosphate aldose-ketose-isomerase (EC 5.3.1.9), encoded by QLTS01000006_1_68.
- beta-D-Glucose 6-phosphate ⇌ D-fructose-6-phosphate in the cytosol. beta-D-Glucose 6-phosphate ketol-isomerase (EC 5.3.1.9), encoded by QLTS01000006_1_68.
- D-glucose-6-phosphate ⇌ beta-D-Glucose 6-phosphate in the cytosol. alpha-D-Glucose 6-phosphate ketol-isomerase (EC 5.3.1.9), encoded by QLTS01000006_1_68.
- 6-O-phosphonato-alpha-D-glucopyranose ⇌ 6-O-phosphonato-beta-D-fructofuranose in the cytosol. alpha-D-Glucose 6-phosphate ketol-isomerase (EC 5.3.1.9), encoded by QLTS01000006_1_68.